867914.5 (emmamglass/PATHGENN): Folate biosynthesis
Organism: Staphylococcus aureus LAC
17 reactions and 15 genes.
The model file names no subsystems; reactions are grouped by the subsystem or pathway that their identifiers have in BiGG, VMH, KEGG or MetaCyc, so a group may be only a fragment of its pathway.
Identifiers like sau:SA2063 are KEGG genes, often of other species, which seem to stand in for this genome's matching genes.

- H2O + GTP → 8-amino-2,12,12-trihydroxy-4,4a,5a,6,9,10,11,11a,12,12a-decahydro-[1,3,2]dioxaphosphinino[4',5':5,6]pyrano[3,2-g]pteridine 2-oxide + PPi + H+ in the cytosol. Molybdenum Cofactor Biosynthesis Protein 1 (EC 4.1.99.18), encoded by sau:SA2063.
- L-Glutamine + Chorismate ⇌ ADC + L-Glutamate in the cytosol. Aminodeoxychorismate Synthase (EC 2.6.1.85), encoded by saa:SAUSA300_0699 or sau:SA0668.
- ATP + L-Glutamate + Dihydropteroate → ADP + Phosphate + H+ + Dihydrofolate in the cytosol. 7,8-dihydrofolate synthetase (EC 6.3.2.12, 6.3.2.17), encoded by sau:SA1487.
- ADC → Pyruvate + H+ + ABEE in the cytosol. Aminodeoxychorismate Lyase (EC 4.1.3.38), encoded by sau:SA0670.
- ABEE + 2-Amino-4-hydroxy-6-hydroxymethyl-7-8-dihydropteridinediphosphate → Dihydropteroate + PPi in the cytosol. (2-amino-4-hydroxy-7,8-dihydropteridin-6-yl)methyl-diphosphate:4-aminobenzoate 2-amino-4-hydroxydihydropteridine-6-methenyltransferase (EC 2.5.1.15), encoded by sam:MW0469.
- 6-hydroxymethyl dihydropterin + ABEE ⇌ H2O + Dihydropteroate in the cytosol. 2-Amino-4-hydroxy-6-hydroxymethyl-7,8-dihydropteridine:4- (EC 2.5.1.15), encoded by sam:MW0469.
- H2O + GTP → Formamidopyrimidine nucleoside triphosphate + H+ in the cytosol. Gtp 8,9-Hydrolase (EC 3.5.4.16), encoded by gsa:FOC50_08435 or sam:MW0521.
- H2O + Formamidopyrimidine nucleoside triphosphate ⇌ 2,5-Diaminopyrimidine nucleoside triphosphate + Formate + H+ in the cytosol. Formamidopyrimidine Nucleoside Triphosphate Amidohydrolase (EC 3.5.4.16), encoded by gsa:FOC50_08435 or sam:MW0521.
- 2,5-Diaminopyrimidine nucleoside triphosphate ⇌ 2,5-Diamino-6-(5'-triphosphoryl-3',4'-trihydroxy-2'-oxopentyl)- amino-4-oxopyrimidine in the cytosol. 2,5-Diaminopyrimidine Nucleoside Triphosphate Mutase (EC 3.5.4.16), encoded by gsa:FOC50_08435 or sam:MW0521.
- 2,5-Diamino-6-(5'-triphosphoryl-3',4'-trihydroxy-2'-oxopentyl)- amino-4-oxopyrimidine → H2O + 7,8-Dihydroneopterin 3'-triphosphate in the cytosol. 2-Amino-4-Hydroxy-6-(Erythro-1,2,3-Trihydroxypropyl) Dihydropteridine Triphosphate Hydrolase (EC 3.5.4.16), encoded by gsa:FOC50_08435 or sam:MW0521.
- 7,8-Dihydroneopterin 3'-triphosphate + 3 H2O → Dihydroneopterin + 3 Phosphate + 2 H+ in the cytosol. 2-Amino-4-Hydroxy-6-(Erythro-1,2,3-Trihydroxypropyl) Dihydropteridine Triphosphate Phosphohydrolase (Alkaline Optimum) (EC 3.1.3.1), encoded by sac:SACOL2648 or llm:llmg_1854.
- Dihydroneopterin ⇌ Glycolaldehyde + 6-hydroxymethyl dihydropterin in the cytosol. Dihydroneopterin Aldolase (EC 4.1.2.25), encoded by sau:SA0473.
- ATP + 6-hydroxymethyl dihydropterin ⇌ AMP + 2 H+ + 2-Amino-4-hydroxy-6-hydroxymethyl-7-8-dihydropteridinediphosphate in the cytosol. 2-amino-4-hydroxy-6-hydroxymethyldihydropteridine diphosphokinase (EC 2.7.6.3), encoded by sam:MW0471.
- H2O + 7,8-Dihydroneopterin 3'-triphosphate → Dihydroneopterin phosphate + PPi + H+ in the cytosol. Dihydroneopterin triphosphate pyrophosphatase (EC 3.6.1.-, 3.6.1.67), encoded by hpaz:K756_02040.
- 7,8-Dihydroneopterin 3'-triphosphate ⇌ Triphosphate + 6-Pyruvoyltetrahydropterin in the cytosol. 2-Amino-4-Hydroxy-6-(Erythro-1,2,3-Trihydroxypropyl) Dihydropteridine Triphosphate Lyase (EC 4.2.3.12), encoded by sau:SA0666.
- H2O + 7,8-Dihydroneopterin 3'-triphosphate ⇌ 2-amino-4-oxo-3,4,5,6,7,8-hexahydropteridine-6-carboxylate + H+ + Acetaldehyde + Triphosphate in the cytosol. 7,8-Dihydroneopterin 3'-Triphosphate Acetaldehyde-Lyase (6-Carboxy-5,6,7,8-Tetrahydropterin And Triphosphate-Forming) (EC 4.1.2.50), encoded by sau:SA0666.
- 2-amino-4-oxo-4,7-dihydro-3H-pyrrolo[2,3-d]pyrimidine-5-carboxylate + ATP + NH3 → 7-Cyano-7-deazaguanine + H2O + ADP + Phosphate + H+ in the cytosol. 7-carboxy-7-carbaguanine:ammonia ligase (ADP-forming) (EC 6.3.4.20), encoded by sau:SA0667.